Pantothenate and CoA biosynthesis in Gardnerella vaginalis
Subsystem of 2702.194 (emmamglass/bacterialvaginosis_interactions), a genome-scale metabolic model of Gardnerella vaginalis. It holds 9 reactions and 6 genes.
The model file names no subsystems; reactions are grouped by the subsystem or pathway that their identifiers have in BiGG, VMH, KEGG or MetaCyc, so a group may be only a fragment of its pathway.
Identifiers like gvg:HMPREF0421_21225 are KEGG genes, often of other species, which seem to stand in for this genome's matching genes.

reaction | equation | compartment | EC | gene rule | PMID
CoA:apo-[acyl-carrier-protein] pantetheinephosphotransferase | apo-ACP + CoA <-> Adenosine 3-5-bisphosphate + ACP | cytosol | 2.7.8.-, 2.7.8.7 | gvg:HMPREF0421_21225 | -
Acetolactate Synthase | 2 Pyruvate + H+ -> ALCTT + CO2 | cytosol | 2.2.1.6 | gvg:HMPREF0421_20896 | -
ATP:pantothenate 4'-phosphotransferase | Pantetheine + ATP <-> Phosphopantetheine + ADP + H+ | cytosol | 2.7.1.33, 2.7.1.34 | gvg:HMPREF0421_20922 | -
Pantetheine-Phosphate Adenylyltransferase | Phosphopantetheine + ATP -> Dephospho-CoA + PPi | cytosol | 2.7.7.3 | gvh:HMPREF9231_0402 | -
Dephospho-Coa Kinase | ATP + Dephospho-CoA -> ADP + CoA + H+ | cytosol | 2.7.1.24 | gvg:HMPREF0421_20978 | -
ATP:pantothenate 4'-phosphotransferase | N-Pantothenoylcysteine + ATP <-> (R)-4'-Phosphopantothenoyl-L-cysteine + ADP + H+ | cytosol | 2.7.1.33 | gvg:HMPREF0421_20922 | -
(R)-Pantoate:NADP+ 2-oxidoreductase | Pantoate + NADP <-> 2-Dehydropantoate + NADPH + H+ | cytosol | 1.1.1.169 | gvg:HMPREF0421_20203 | -
(R)-pantetheine amidohydrolase | H2O + Pantetheine <-> PAN + Cysteamine | cytosol | 3.5.1.92 | - | -
ATP:pantothenate 4'-phosphotransferase | PAN + ATP <-> 4-phosphopantothenate + ADP + H+ | cytosol | 2.7.1.33 | gvg:HMPREF0421_20922 | -